A KEGG organism pathway
Organism: Azospirillum sp. TSA2s (Prokaryotes > Bacteria > Alphaproteobacteria > Azospirillum)
Genes are placed on KEGG's reference pathway by orthology. The organism may not use every step.
Only part of this genome's gene assignments is listed here.

[Reactions]
- D-Glucose 1-phosphate => dTDP-glucose. dTTP + D-Glucose 1-phosphate <=> Diphosphate + dTDP-glucose (R02328, EC 2.7.7.24). Catalysed by glucose-1-phosphate thymidylyltransferase: rfbA (E6C67_03340).
- dTDP-glucose => dTDP-4-oxo-6-deoxy-D-glucose. dTDP-glucose <=> dTDP-4-oxo-6-deoxy-D-glucose + H2O (R06513, EC 4.2.1.46). Catalysed by dTDP-glucose 4,6-dehydratase: rfbB (E6C67_03350).

The pathway described above: Acarbose and validamycin biosynthesis - Azospirillum sp. TSA2s
KEGG pathway azp00525
Class: Metabolism > Biosynthesis of other secondary metabolites
